NT5026 (franciscozorrilla/melanie_screen_GEMs): Pyrimidine metabolism
Organism: an organism or community that the file does not name
4 reactions and 4 genes.
The model file names no subsystems; reactions are grouped by the subsystem or pathway that their identifiers have in BiGG, VMH, KEGG or MetaCyc, so a group may be only a fragment of its pathway.

1. DCMP deaminase (DCMPDA), EC 3.5.4.12
   DCMP + H+ + H2O <-> DUMP + Ammonium  (cytosol)
   Genes: NZ_CP022464_2_5281

2. DCTP deaminase (DCTPD2), EC 3.5.4.13
   CTP + H+ + H2O -> Ammonium + UTP  (cytosol)
   Genes: NZ_CP022464_2_4882

3. Pyrimidine-nucleoside phosphorylase (cytosine) (PYNP1), EC 2.4.2.2
   Cytosine + Alpha-D-Ribose 1-phosphate -> Cytidine + Phosphate  (cytosol)
   Genes: NZ_CP022464_2_3459

4. Uridine kinase (ITP:Uridine) (URIK3), EC 2.7.1.48
   ITP + Uridine -> H+ + IDP + UMP  (cytosol)
   Genes: NZ_CP022464_2_3433